AGORA2 Enterococcus faecalis RC73: Pyruvate metabolism
Organism: Enterococcus faecalis RC73
17 reactions and 22 genes.

reaction | equation | compartment | EC | gene rule | PMID
ACALD: acetaldehyde dehydrogenase (acetylating) | Acetaldehyde + CoA + NAD+ <-> Acetyl-CoA + H+ + NADH | cytosol | 1.2.1.10 | UOE_RS14750 or UOE_RS11040 | -
ACCOACL: Acetyl-CoA:carbon-dioxide ligase (ADP-forming) | Acetyl-CoA + Carboxybiotin-carboxyl-carrier protein -> Holocarboxylase (biotin covalent bound to Lys residue of apoC) + Malonyl-CoA | cytosol | 6.4.1.2 | UOE_RS04010 and UOE_RS04015 | -
POR4: Pyruvate-flavodoxin oxidoreductase (EC 1.2.7.-) | Acetyl-CoA + CO2 + Reduced ferredoxin <-> CoA + Oxidized ferredoxin + H+ + Pyruvate | cytosol | 1.2.7.1 | UOE_RS17990 or UOE_RS16785 | -
PFL: pyruvate formate lyase | CoA + Pyruvate -> Acetyl-CoA + Formate | cytosol | 2.3.1.54 | UOE_RS14695 or UOE_RS14690 | -
PTAr: phosphotransacetylase | Acetyl-CoA + phosphate <-> Acetyl phosphate + CoA | cytosol | 2.3.1.8 | UOE_RS11290 | -
ACKr: acetate kinase | Acetate + ATP <-> Acetyl phosphate + ADP | cytosol | 2.7.2.1 | UOE_RS16220 | -
ALCD19: alcohol dehydrogenase (glycerol) | D-Glyceraldehyde + H+ + NADH <-> Glycerol + NAD+ | cytosol | 1.1.1.1 | UOE_RS14795 or UOE_RS11040 | -
ALCD4: alcohol dehydrogenase (butanol) | butanol + NAD+ <-> Butanal + H+ + NADH | cytosol | 1.1.1.- | UOE_RS07810 and unknown gene | -
DHAPT: Dihydroxyacetone phosphotransferase | glycerone + Phosphoenolpyruvate -> Dihydroxyacetone phosphate + Pyruvate | cytosol | 2.7.1.121 | UOE_RS13795 or UOE_RS13795 or UOE_RS13805 or UOE_RS13800 | -
MGSA: Methylglyoxal Synthase | Dihydroxyacetone phosphate -> methylglyoxal + phosphate | cytosol | 4.2.3.3 | UOE_RS11240 | -
LGTHL: Lactoylglutathione Lyase | Reduced glutathione + methylglyoxal -> (R)-S-lactoylglutathionate(1-) | cytosol | 4.4.1.5 | UOE_RS12660 | -
GLYOX: Hydroxyacylglutathione Hydrolase | H2O + (R)-S-lactoylglutathionate(1-) -> Reduced glutathione + H+ + D-lactate | cytosol | 3.1.2.6 | UOE_RS17605 | -
LCADi: Lactaldehyde Dehydrogenase | H2O + (S)-lactaldehyde + NAD+ -> 2 H+ + L-lactate + NADH | cytosol | 1.2.1.22 | UOE_RS08100 | -
L_LACD: L-Lactate dehydrogenase, irreversible | 2 Ferricytochrome c + L-lactate -> 2 Ferrocytochrome C + 2 H+ + Pyruvate | cytosol | - | UOE_RS09715 or UOE_RS08105 | -
L_LACD2: L-Lactate dehydrogenase (ubiquinone) | L-lactate + Ubiquinone-8 -> Pyruvate + Ubiquinol-8 | cytosol | 1.1.2.3 | UOE_RS09715 or UOE_RS08105 | -
L_LACD3: L-Lactate dehydrogenase (menaquinone) | L-lactate + Menaquinone 8 -> Menaquinol 8 + Pyruvate | cytosol | 1.1.2.3 | UOE_RS09715 or UOE_RS08105 | -
ME2: Malic Enzyme (NADP) | L-malate + NADP+ -> CO2 + NADPH + Pyruvate | cytosol | 1.1.1.40 | UOE_RS12965 | -

Genes: UOE_RS14750, UOE_RS11040, UOE_RS04010, UOE_RS04015, UOE_RS16220, UOE_RS14795, UOE_RS07810, UOE_RS13795, UOE_RS13805, UOE_RS13800, UOE_RS17605, UOE_RS08100, UOE_RS12660, UOE_RS09715, UOE_RS08105, UOE_RS12965, UOE_RS11240, UOE_RS14695, UOE_RS14690, UOE_RS17990, UOE_RS16785, UOE_RS11290